One subsystem of Path2Models BMID000000140837, a genome-scale metabolic model of Brucella abortus (strain S19): 9 reactions and 23 genes.
The model assigns no subsystems; reactions are grouped by the KEGG pathway of their KEGG reaction, so a group may be only a fragment of its pathway. Arrows are two-way because the pipeline did not curate directions.

- H(+) + ADP + glycerone phosphate <=> ATP + glycerone in the intracellular. ATP:glycerone phosphotransferase (EC 2.7.1.29), encoded by BAbS19_I15360 or BAbS19_I15390 or BAbS19_I15400 or MetaCyc_GHI6_1529_MONOMER or MetaCyc_GHI6_1531_MONOMER or MetaCyc_GHI6_1532_MONOMER.
- H(+) + NADH(2-) + glycerone <=> NAD(+) + alditol in the intracellular. glycerol:NAD+ 2-oxidoreductase (EC 1.1.1.1, 1.1.1.14, 1.1.1.287, 1.1.1.6, 1.1.99.22), no gene assigned.
- H(+) + sn-glycerol 3-phosphate(2-) + ADP <=> ATP + alditol in the intracellular. ATP:glycerol 3-phosphotransferase (EC 2.7.1.30), encoded by BAbS19_II07370 or BAbS19_II07380 or MetaCyc_GHI6_2784_MONOMER or MetaCyc_GHI6_2785_MONOMER.
- H2O + sn-glycerol 3-phosphate(2-) <=> alditol + phosphate in the intracellular. sn-glycerol-3-phosphate phosphohydrolase (EC 3.1.3.21), encoded by BAbS19_II07370 or BAbS19_II07380.
- H2O + D-glyceraldehyde + NAD(+) <=> 2 H(+) + NADH(2-) + D-glycerate in the intracellular. D-Glyceraldehyde:NAD+ oxidoreductase (EC 1.2.1.3), encoded by BAbS19_I01980 or BAbS19_II03100 or BAbS19_II05330 or BAbS19_II09050.
- a 1,2-diacylglycerol-3-phosphate + CoA <=> 1-acyl-sn-glycerol 3-phosphate + acyl-CoA in the intracellular. acyl-CoA:1-acyl-sn-glycerol-3-phosphate 2-O-acyltransferase (EC 2.3.1.51), encoded by BAbS19_I18720 or BAbS19_I20140.
- CoA + 1-acyl-sn-glycerol 3-phosphate <=> acyl-CoA + sn-glycerol 3-phosphate(2-) in the intracellular. acyl-CoA:sn-glycerol-3-phosphate 1-O-acyltransferase (EC 2.3.1.15), encoded by BAbS19_I07460 or BAbS19_II05970 or MetaCyc_GHI6_2642_MONOMER or MetaCyc_GHI6_736_MONOMER.
- H(+) + a 1,2-diacylglycerol-3-phosphate + ADP <=> ATP + 1,2-diacyl-sn-glycerol in the intracellular. ATP:1,2-diacylglycerol 3-phosphotransferase (EC 2.7.1.107), encoded by BAbS19_I09580 or MetaCyc_GHI6_952_MONOMER or MetaCyc_GHI6_1256_MONOMER.
- 1,2-diacyl-sn-glycerol + phosphate <=> a 1,2-diacylglycerol-3-phosphate + H2O in the intracellular. 1,2-diacyl-sn-glycerol 3-phosphate phosphohydrolase (EC 3.1.3.4, 3.1.3.81), encoded by BAbS19_I09580.

Subsystem: Glycerolipid metabolism